Carbon fixation in photosynthetic organisms in Azospira oryzae PS
Subsystem of KBase model GCF_000236665.1, a genome-scale metabolic model of Azospira oryzae PS. It holds 4 reactions and 4 genes.
The model file names no subsystems; reactions are grouped by the subsystem or pathway that their identifiers have in BiGG, VMH, KEGG or MetaCyc, so a group may be only a fragment of its pathway.

- ATP + D-Ribulose5-phosphate <=> ADP + H+ + D-Ribulose 1,5-bisphosphate in the cytosol. ATP:D-ribulose-5-phosphate 1-phosphotransferase (EC 2.7.1.19), encoded by DSUI_RS07610.
- Sedoheptulose 1,7-bisphosphate <=> Glycerone-phosphate + D-Erythrose4-phosphate in the cytosol. Sedoheptulose 1,7-bisphosphate D-glyceraldehyde-3-phosphate-lyase (EC 4.1.2.-, 4.1.2.13), encoded by DSUI_RS00250.
- D-fructose-6-phosphate + Glyceraldehyde3-phosphate <=> D-Xylulose5-phosphate + D-Erythrose4-phosphate in the cytosol. D-Fructose 6-phosphate:D-glyceraldehyde-3-phosphate glycolaldehyde transferase (EC 2.2.1.1), encoded by DSUI_RS07605.
- Phosphate + D-fructose-6-phosphate => H2O + Acetylphosphate + D-Erythrose4-phosphate in the cytosol. D-fructose-6-phosphate D-erythrose-4-phosphate-lyase (adding phosphate; acetyl-phosphate-forming) (EC 4.1.2.22), encoded by DSUI_RS02035.